Glycosaminoglycan degradation in Streptococcus suis D12
Subsystem of Path2Models BMID000000142196, a genome-scale metabolic model of Streptococcus suis D12. It holds 3 reactions and 2 genes.
The model assigns no subsystems; reactions are grouped by the KEGG pathway of their KEGG reaction, so a group may be only a fragment of its pathway. Arrows are two-way because the pipeline did not curate directions.

1. R07809_c, EC 3.2.1.52
   H2O + MNXM9280 <-> N-acetyl-D-galactosamine + MNXM9325  (intracellular)
   Genes: SSUD12_1252
   KEGG R07809

2. R07810_c, EC 3.2.1.52
   H2O + MNXM7904 <-> N-acetyl-D-galactosamine + MNXM9325  (intracellular)
   Genes: SSUD12_1252
   KEGG R07810

3. MNXR17580_i, EC 3.2.1.31
   H2O + MNXM9339 <-> D-glucopyranuronate + MNXM9322  (intracellular)
   Genes: SSUD12_0768
   KEGG R07818